203.100 (emmamglass/PATHGENN): Cysteine and methionine metabolism
Organism: Campylobacter rectus
20 reactions and 16 genes.
The model file names no subsystems; reactions are grouped by the subsystem or pathway that their identifiers have in BiGG, VMH, KEGG or MetaCyc, so a group may be only a fragment of its pathway.
Gene identifiers with a prefix, such as crx:CRECT_1217, appear to be sequence matches in KEGG and can belong to other species.

- (2R)-3-Sulfolactate + NAD <=> 3-Sulfopyruvate + NADH + H+ in the cytosol. (R)-2-hydroxyacid:NAD+ oxidoreductase (EC 1.1.1.272, 1.1.1.337), encoded by crx:CRECT_1217.
- L-Cysteate + 2-Oxoglutarate <=> L-Glutamate + 3-Sulfopyruvate in the cytosol. L-Cysteate:2-oxoglutarate aminotransferase (EC 2.6.1.1), encoded by crx:CRECT_1133.
- 3-Sulfinoalanine + 2-Oxoglutarate <=> 3-Sulfinopyruvate + L-Glutamate in the cytosol. 3-Sulfino-L-Alanine:2-Oxoglutarate Aminotransferase (EC 2.6.1.1), encoded by crx:CRECT_1133.
- Mercaptopyruvate + L-Glutamate <=> 2-Oxoglutarate + L-Cysteine in the cytosol. CGT (EC 2.6.1.1, 2.6.1.3), encoded by crx:CRECT_1133.
- H2O + L-Cysteine => NH3 + Pyruvate + H+ + H2S in the cytosol. L-Cysteine Hydrogen-Sulfide-Lyase (Deaminating; Pyruvate-Forming) (EC 4.1.99.1, 4.4.1.1, 4.4.1.28), encoded by crx:CRECT_2363.
- L-Cystine + H2O <=> Thiocysteine + NH3 + Pyruvate in the cytosol. L-Cystine L-Cysteine-Lyase (Deaminating) (EC 4.4.1.1, 4.4.1.8), encoded by crx:CRECT_2363.
- H2S + O-Acetyl-L-serine => Acetate + L-Cysteine in the cytosol. Cysteine Synthase (EC 2.5.1.47, 2.5.1.65), encoded by crx:CRECT_0772.
- O-Acetyl-L-homoserine + H2S => Acetate + Homocysteine in the cytosol. O-Acetyl-L-Homoserine:Hydrogen Sulfide S-(3-Amino-3-Carboxypropyl)Transferase (EC 2.5.1.49, 4.2.99.10), encoded by crx:CRECT_1006.
- Homocysteine + 5-Methyltetrahydrofolate <=> L-Methionine + Tetrahydrofolate in the cytosol. 5-Methyltetrahydrofolate:L-homocysteine S-methyltransferase (EC 2.1.1.13), encoded by daa:AKL17_2636.
- H2O + ATP + L-Methionine => Phosphate + PPi + S-Adenosyl-L-methionine + H+ in the cytosol. Methionine Adenosyltransferase (EC 2.5.1.6), encoded by crx:CRECT_0755.
- DNA cytosine + S-Adenosyl-L-methionine <=> DNA 5-methylcytosine + S-Adenosyl-homocysteine + H+ in the cytosol. DNA (cytosine-5-)-methyltransferase (EC 2.1.1.37), encoded by sgq:SGLAD_v1c04160 or ank:AnaeK_3948.
- H2O + S-Adenosyl-homocysteine <=> S-Ribosylhomocysteine + Adenine in the cytosol. S-Adenosyl-L-homocysteine homocysteinylribohydrolase (EC 3.2.2.9), encoded by crx:CRECT_1981.
- H2O + 5-Methylthioadenosine <=> 5-Methylthio-D-ribose + Adenine in the cytosol. 5'-methylthioadenosine nucleosidase (EC 3.2.2.16, 3.2.2.9), encoded by crx:CRECT_1981.
- S-Ribosylhomocysteine => N-(3-Oxododecanoyl)homoserine lactone + Homocysteine in the cytosol. S-(5-deoxy-D-ribos-5-yl)-L-homocysteine homocysteine-lyase[(4S)-4,5-dihydroxypentan-2,3-dione-forming] (EC 4.4.1.21), encoded by crx:CRECT_0399.
- H2O + L-Methionine => MTTL + NH3 + 2-Oxobutyrate in the cytosol. L-Methionine methanethiol-lyase (deaminating) (EC 4.4.1.11), encoded by cbi:CLJ_B0032.
- Acetyl-CoA + L-Serine <=> O-Acetyl-L-serine + CoA in the cytosol. Serine Acetyltransferase (EC 2.3.1.30), encoded by mpl:Mpal_1220 or crx:CRECT_0773.
- methylthioribose-1-phosphate <=> methylthioribulose-1-phosphate in the cytosol. 5-Methylthio-5-deoxy-D-ribose-1-phosphate ketol-isomerase (EC 5.3.1.23), encoded by aae:aq_2114.
- Succinyl-CoA + L-Homoserine => O-Succinyl-L-homoserine + CoA in the cytosol. Homoserine O-Succinyltransferase (EC 2.3.1.46), encoded by crx:CRECT_1052.
- Acetyl-CoA + L-Homoserine => CoA + O-Acetyl-L-homoserine in the cytosol. Acetyl-CoA:L-homoserine O-acetyltransferase (EC 2.3.1.31), encoded by crx:CRECT_1052.
- (2R)-2-azaniumyl-4-{[(2R)-2-azaniumyl-2-carboxylatoethyl]sulfanyl}butanoate + H2O => NH3 + Pyruvate + Homocysteine in the cytosol. Beta-cystathionase (EC 4.4.1.8), encoded by crx:CRECT_2363.